One subsystem of Path2Models BMID000000140550, a genome-scale metabolic model of Sphingomonas wittichii (strain RW1 / DSM 6014 / JCM 10273): 1 reaction and 3 genes.
The model assigns no subsystems; reactions are grouped by the KEGG pathway of their KEGG reaction, so a group may be only a fragment of its pathway. Arrows are two-way because the pipeline did not curate directions.

reaction | equation | compartment | EC | gene rule | PMID
(1S,2R)-1-C-(indol-3-yl)glycerol 3-phosphate D-glyceraldehyde-3-phosphate-lyase | indole + D-glyceraldehyde 3-phosphate <-> (1S,2R)-1-C-(indol-3-yl)glycerol 3-phosphate(2-) | intracellular | 4.1.2.8, 4.2.1.20 | Swit_2727 or MetaCyc_GHZK_2760_MONOMER or MetaCyc_GHZK_2761_MONOMER | -

Subsystem: Benzoxazinoid biosynthesis